NT5046 (franciscozorrilla/melanie_screen_GEMs): Glycine and Serine Metabolism
Organism: an organism or community that the file does not name
8 reactions and 9 genes.
The model file names no subsystems; reactions are grouped by the subsystem or pathway that their identifiers have in BiGG, VMH, KEGG or MetaCyc, so a group may be only a fragment of its pathway.

- ATP + (R)-Glycerate -> D-Glycerate 2-phosphate + ADP + H+ in the cytosol. Glycerate kinase (EC 2.7.1.31), encoded by NZ_CP027002_1_650.
- 3-Phospho-D-glycerate + NAD+ -> 3-Phosphohydroxypyruvate + H+ + NADH in the cytosol. Phosphoglycerate dehydrogenase (EC 1.1.1.95), encoded by NZ_CP027002_1_274 or NZ_CP027002_1_843.
- 3-Phosphohydroxypyruvate + L-Glutamate -> 2-Oxoglutarate + O-Phospho-L-serine in the cytosol. Phosphoserine transaminase (EC 2.6.1.52), encoded by NZ_CP027002_1_273.
- H2O + O-Phospho-L-serine -> Phosphate + L-Serine in the cytosol. Phosphoserine phosphatase (L-serine) (EC 3.1.3.3), encoded by NZ_CP027002_1_336.
- L-Serine + 5,6,7,8-Tetrahydrofolate <-> Glycine + H2O + 5,10-Methylenetetrahydrofolate in the cytosol. Glycine hydroxymethyltransferase, reversible (EC 2.1.2.1), encoded by NZ_CP027002_1_190.
- Acetyl-CoA + Glycine <-> L-2-Amino-3-oxobutanoate + CoA in the cytosol. Glycine C-acetyltransferase (EC 2.3.1.37), no gene assigned.
- L-Serine -> Ammonium + Pyruvate in the cytosol. L-serine deaminase (EC 4.3.1.19), encoded by NZ_CP027002_1_398 or NZ_CP027002_1_808 or (NZ_CP027002_1_808 and NZ_CP027002_1_809).
- NAD+ + L-Threonine -> L-2-Amino-3-oxobutanoate + H+ + NADH in the cytosol. L-threonine dehydrogenase (EC 1.1.1.103), no gene assigned.